A_muciniphila_BAA835 (cumbof/muODE): anteiso-branched-chain fatty acid biosynthesis
Organism: an organism or community that the file does not name
90 reactions and 10 genes.

1. L-Leucine:2-oxoglutarate aminotransferase (rxn00806_c0), EC 2.6.1.42
   2-Oxoglutarate + L-Leucine <=> L-Glutamate + 4MOP  (cytosol)
   Genes: NC_010655_1_728
   KEGG R01090; MetaNetX MNXR96229

2. L-Valine:2-oxoglutarate aminotransferase (rxn00903_c0), EC 2.6.1.42
   2-Oxoglutarate + L-Valine <=> L-Glutamate + 3-Methyl-2-oxobutanoate  (cytosol)
   Genes: NC_010655_1_728
   KEGG R01214; MetaNetX MNXR96230

3. L-Isoleucine:2-oxoglutarate aminotransferase (rxn01575_c0), EC 2.6.1.42
   2-Oxoglutarate + L-Isoleucine <=> L-Glutamate + 3MOP  (cytosol)
   Genes: NC_010655_1_728
   KEGG R02199; MetaNetX MNXR96228

4. (S)-3-methyl-2-oxopentanoate:NAD+ 2-oxidoreductase (CoA-methylbutanoylating) (rxn02269_c0), EC 1.2.1.25
   NAD + CoA + 3MOP => CO2 + NADH + 2-Methylbutyryl-CoA  (cytosol)
   Genes: NC_010655_1_889
   MetaNetX MNXR102174

5. 3-methyl-2-oxobutanoate:NAD+ oxidoreductase (CoA-mehtylpropanoylating) (rxn00899_c0), EC 1.2.1.25
   NAD + CoA + 3-Methyl-2-oxobutanoate => CO2 + NADH + Isobutyryl-CoA  (cytosol)
   Genes: NC_010655_1_889
   KEGG R01210; MetaNetX MNXR102173

6. 4-methyl-2-oxopentanoate:NAD+ oxidoreductase (CoA-mehtylpropanoylating) (rxn01207_c0), EC 1.2.1.25
   NAD + CoA + 4MOP => CO2 + NADH + Isovaleryl-CoA  (cytosol)
   Genes: NC_010655_1_889
   KEGG R01651; MetaNetX MNXR102172

7. Dodecanoyl-[acyl-carrier protein]:malonyl-CoA C-acyltransferase(decarboxylating, oxoacyl- and enoyl-reducing) (rxn05324_c0), EC 1.3.1.9
   H+ + NADH + (2E)-Dodecenoyl-[acp] => NAD + Dodecanoyl-ACP  (cytosol)
   Genes: NC_010655_1_1645
   KEGG R04724; MetaNetX MNXR109080

8. dodecanoyl-[acyl-carrier-protein]:malonyl-[acyl-carrier-protein] C-acyltransferase (decarboxylating) (rxn05345_c0), EC 2.3.1.179, 2.3.1.41
   H+ + Dodecanoyl-ACP + Malonyl-acyl-carrierprotein- => CO2 + 3-oxotetradecanoyl-acp + ACP  (cytosol)
   Genes: NC_010655_1_1329 or NC_010655_1_635
   KEGG R04726; MetaNetX MNXR109082

9. (3R)-3-Hydroxytetradecanoyl-[acyl-carrier-protein]:NADP+ oxidoreductase (rxn05342_c0), EC 1.1.1.100
   NADP + HMA <=> H+ + NADPH + 3-oxotetradecanoyl-acp  (cytosol)
   KEGG R04566; MetaNetX MNXR94944

10. Dodecanoyl-[acyl-carrier-protein] hydrolase (rxn06556_c0), EC 3.1.2.21
   H2O + Dodecanoyl-ACP => H+ + ACP + ddca  (cytosol)
   Genes: NC_010655_1_1087 or NC_010655_1_1099 or NC_010655_1_1849 or NC_010655_1_879
   KEGG R04014; MetaNetX MNXR108591

11. (3R)-3-Hydroxybutanoyl-[acyl-carrier-protein] hydro-lyase (rxn05329_c0), EC 4.2.1.59
   (R)-3-Hydroxybutanoyl-[acyl-carrier protein] => H2O + But-2-enoyl-[acyl-carrier protein]  (cytosol)
   Genes: NC_010655_1_1928
   KEGG R04428; MetaNetX MNXR94886

12. Butyryl-[acyl-carrier protein]:malonyl-CoA C-acyltransferase(decarboxylating, oxoacyl- and enoyl-reducing) (rxn05322_c0), EC 1.3.1.9
   H+ + NADH + But-2-enoyl-[acyl-carrier protein] => NAD + Butyryl-ACP  (cytosol)
   Genes: NC_010655_1_1645
   KEGG R04429; MetaNetX MNXR108883

13. butyryl-[acyl-carrier protein]:malonyl-[acyl-carrier-protein] C-acyltransferase (decarboxylating) (rxn05346_c0), EC 2.3.1.179, 2.3.1.41
   H+ + Butyryl-ACP + Malonyl-acyl-carrierprotein- => CO2 + 3-Oxohexanoyl-[acp] + ACP  (cytosol)
   Genes: NC_010655_1_1329 or NC_010655_1_635
   KEGG R04952; MetaNetX MNXR109245

14. (3R)-3-Hydroxyhexanoyl-[acyl-carrier-protein]:NADP+ oxidoreductase (rxn05337_c0), EC 1.1.1.100
   NADP + D-3-Hydroxyhexanoyl-[acp] <=> H+ + NADPH + 3-Oxohexanoyl-[acp]  (cytosol)
   KEGG R04953; MetaNetX MNXR94952

15. Butyryl-[acyl-carrier protein]:malonyl-CoA C-acyltransferase(decarboxylating, oxoacyl- and enoyl-reducing and thioester-hydrolysing) (rxn05353_c0), EC 1.3.1.10, 1.3.1.104, 1.3.1.39
   H+ + NADPH + But-2-enoyl-[acyl-carrier protein] => NADP + Butyryl-ACP  (cytosol)
   Genes: NC_010655_1_1645
   KEGG R04430; MetaNetX MNXR108884

16. 3-hydroxyacyl-[acyl-carrier-protein] dehydratase (n-C4:0) (rxn07981_c0), EC 4.2.1.59
   (R)-3-Hydroxyacyl-[acyl-carrier protein] <=> H2O + But-2-enoyl-[acyl-carrier protein]  (cytosol)
   Genes: NC_010655_1_1928

17. (3R)-3-Hydroxybutanoyl-[acyl-carrier-protein] hydro-lyase (rxn05330_c0), EC 4.2.1.59
   D-3-Hydroxyhexanoyl-[acp] <=> H2O + (2E)-Hexenoyl-[acp]  (cytosol)
   Genes: NC_010655_1_1928
   KEGG R04954; MetaNetX MNXR94887

18. Hexanoyl-[acyl-carrier protein]:malonyl-CoA C-acyltransferase(decarboxylating, oxoacyl- and enoyl-reducing) (rxn05326_c0), EC 1.3.1.9
   H+ + NADH + (2E)-Hexenoyl-[acp] => NAD + Hexanoyl-ACP  (cytosol)
   Genes: NC_010655_1_1645
   KEGG R04955; MetaNetX MNXR109246

19. hexanoyl-[acyl-carrier protein]:malonyl-[acyl-carrier-protein] C-acyltransferase (decarboxylating) (rxn05350_c0), EC 2.3.1.179, 2.3.1.41
   H+ + Hexanoyl-ACP + Malonyl-acyl-carrierprotein- => CO2 + 3-oxooctanoyl-acp + ACP  (cytosol)
   Genes: NC_010655_1_1329 or NC_010655_1_635
   KEGG R04957; MetaNetX MNXR109248

20. (3R)-3-Hydroxyoctanoyl-[acyl-carrier-protein]:NADP+ oxidoreductase (rxn05341_c0), EC 1.1.1.100
   NADP + (R)-3-Hydroxyoctanoyl-[acyl-carrier protein] <=> H+ + NADPH + 3-oxooctanoyl-acp  (cytosol)
   KEGG R04536; MetaNetX MNXR94953

21. Hexanoyl-[acyl-carrier protein]:oxoacyl- and enoyl-reducing and thioester-hydrolysing) (rxn05357_c0), EC 1.3.1.10, 1.3.1.104, 1.3.1.39
   H+ + NADPH + (2E)-Hexenoyl-[acp] => NADP + Hexanoyl-ACP  (cytosol)
   Genes: NC_010655_1_1645
   KEGG R04956; MetaNetX MNXR109247

22. (3R)-3-Hydroxypalmitoyl-[acyl-carrier-protein] hydro-lyase (rxn05332_c0), EC 4.2.1.59
   R-3-hydroxypalmitoyl-acyl-carrierprotein- <=> H2O + (2E)-Hexadecenoyl-[acp]  (cytosol)
   Genes: NC_010655_1_1928
   KEGG R04544; MetaNetX MNXR94881

23. Hexadecanoyl-[acyl-carrier protein]:malonyl-CoA C-acyltransferase(decarboxylating, oxoacyl- and enoyl-reducing) (rxn05328_c0), EC 1.3.1.9
   H+ + NADH + (2E)-Hexadecenoyl-[acp] => NAD + hexadecanoyl-acp  (cytosol)
   Genes: NC_010655_1_1645
   KEGG R04969; MetaNetX MNXR109258

24. Hexadecanoyl-[acyl-carrier protein:malonyl-CoA C-acyltransferase(decarboxylating, oxoacyl- and enoyl-reducing and thioester-hydrolysing) (rxn05354_c0), EC 1.3.1.10, 1.3.1.104, 1.3.1.39
   H+ + NADPH + (2E)-Hexadecenoyl-[acp] => NADP + hexadecanoyl-acp  (cytosol)
   Genes: NC_010655_1_1645
   KEGG R04970; MetaNetX MNXR109259

25. trans hexadecenoyl-[acp] reductase (rxn08392_c0), EC 1.3.1.9
   H+ + NADH + (2E)-Hexadecenoyl-[acp] => NAD + Palmitoyl-ACP  (cytosol)
   Genes: NC_010655_1_1645

26. trans hexadecenoyl-[acp] reductase (NADPH, B-specific) (rxn08393_c0), EC 1.3.1.10, 1.3.1.104, 1.3.1.39
   H+ + NADPH + (2E)-Hexadecenoyl-[acp] <=> NADP + Palmitoyl-ACP  (cytosol)
   Genes: NC_010655_1_1645

27. (3R)-3-Hydroxybutanoyl-[acyl-carrier-protein] hydro-lyase (rxn05334_c0), EC 4.2.1.59
   (R)-3-Hydroxyoctanoyl-[acyl-carrier protein] => H2O + (2E)-Octenoyl-[acp]  (cytosol)
   Genes: NC_010655_1_1928
   KEGG R04537; MetaNetX MNXR94888

28. Octanoyl-[acyl-carrier protein]:malonyl-CoA C-acyltransferase(decarboxylating, oxoacyl- and enoyl-reducing) (rxn05325_c0), EC 1.3.1.9
   H+ + NADH + (2E)-Octenoyl-[acp] => NAD + Octanoyl-ACP  (cytosol)
   Genes: NC_010655_1_1645
   KEGG R04958; MetaNetX MNXR109249

29. Octanoyl-[acyl-carrier protein]:malonyl-[acyl-carrier-protein] C-acyltransferase (decarboxylating) (rxn05343_c0), EC 2.3.1.179, 2.3.1.41
   H+ + Octanoyl-ACP + Malonyl-acyl-carrierprotein- => CO2 + 3-oxodecanoyl-acp + ACP  (cytosol)
   Genes: NC_010655_1_1329 or NC_010655_1_635
   KEGG R04960; MetaNetX MNXR109251

30. (3R)-3-Hydroxydecanoyl-[acyl-carrier-protein]:NADP+ oxidoreductase (rxn05338_c0), EC 1.1.1.100
   H+ + NADPH + 3-oxodecanoyl-acp => NADP + (R)-3-Hydroxydecanoyl-[acyl-carrier protein]  (cytosol)
   KEGG R04534; MetaNetX MNXR94941

31. (3R)-3-Hydroxybutanoyl-[acyl-carrier-protein] hydro-lyase (rxn05333_c0), EC 4.2.1.59
   (R)-3-Hydroxydecanoyl-[acyl-carrier protein] <=> H2O + (2E)-Decenoyl-[acp]  (cytosol)
   Genes: NC_010655_1_1928
   KEGG R04535; MetaNetX MNXR94876

32. Decanoyl-[acyl-carrier protein]:malonyl-CoA C-acyltransferase(decarboxylating, oxoacyl- and enoyl-reducing) (rxn05327_c0), EC 1.3.1.9
   H+ + NADH + (2E)-Decenoyl-[acp] => NAD + Decanoyl-ACP  (cytosol)
   Genes: NC_010655_1_1645
   KEGG R04961; MetaNetX MNXR109252

33. Decanoyl-[acyl-carrier protein]:malonyl-[acyl-carrier-protein] C-acyltransferase (decarboxylating) (rxn05348_c0), EC 2.3.1.179, 2.3.1.41
   H+ + Decanoyl-ACP + Malonyl-acyl-carrierprotein- => CO2 + 3-oxododecanoyl-acp + ACP  (cytosol)
   Genes: NC_010655_1_1329 or NC_010655_1_635
   KEGG R04963; MetaNetX MNXR109254

34. (3R)-3-Hydroxydodecanoyl-[acyl-carrier-protein]:NADP+ oxidoreductase (rxn05340_c0), EC 1.1.1.100
   NADP + D-3-Hydroxydodecanoyl-[acp] <=> H+ + NADPH + 3-oxododecanoyl-acp  (cytosol)
   KEGG R04964; MetaNetX MNXR94942

35. fatty-acyl-ACP hydrolase (rxn08433_c0), EC 3.1.2.14
   H2O + Decanoyl-ACP => H+ + ACP + Decanoate  (cytosol)
   KEGG R08158; MetaNetX MNXR111735

36. Decanoyl-[acyl-carrier protein]:malonyl-CoA C-acyltransferase(decarboxylating, oxoacyl- and enoyl-reducing and thioester-hydrolysing) (rxn05356_c0), EC 1.3.1.10, 1.3.1.104, 1.3.1.39
   H+ + NADPH + (2E)-Decenoyl-[acp] => NADP + Decanoyl-ACP  (cytosol)
   Genes: NC_010655_1_1645
   KEGG R04962; MetaNetX MNXR109253

37. fatty-acyl-ACP hydrolase (rxn08438_c0), EC 3.1.2.14
   H2O + Octanoyl-ACP => H+ + ACP + octanoate  (cytosol)
   KEGG R08157; MetaNetX MNXR111734

38. Octanoyl-[acyl-carrier protein]:malonyl-CoA C-acyltransferase(decarboxylating, oxoacyl- and enoyl-reducing and thioester-hydrolysing) (rxn05352_c0), EC 1.3.1.10, 1.3.1.104, 1.3.1.39
   H+ + NADPH + (2E)-Octenoyl-[acp] => NADP + Octanoyl-ACP  (cytosol)
   Genes: NC_010655_1_1645
   KEGG R04959; MetaNetX MNXR109250

39. (3R)-3-Hydroxypalmitoyl-[acyl-carrier-protein] hydro-lyase (rxn05335_c0), EC 4.2.1.59
   HMA <=> H2O + (2E)-Tetradecenoyl-[acp]  (cytosol)
   Genes: NC_010655_1_1928
   KEGG R04568; MetaNetX MNXR94879

40. Tetradecanoyl-[acyl-carrier protein]:malonyl-CoA C-acyltransferase(decarboxylating, oxoacyl- and enoyl-reducing) (rxn05323_c0), EC 1.3.1.9
   H+ + NADH + (2E)-Tetradecenoyl-[acp] => NAD + Myristoyl-ACP  (cytosol)
   Genes: NC_010655_1_1645
   KEGG R04966; MetaNetX MNXR109255

41. Tetradecanoyl-[acyl-carrier protein]:malonyl-[acyl-carrier-protein] C-acyltransferase (decarboxylating) (rxn05344_c0), EC 2.3.1.179, 2.3.1.41
   H+ + Myristoyl-ACP + Malonyl-acyl-carrierprotein- => CO2 + 3-oxohexadecanoyl-acp + ACP  (cytosol)
   Genes: NC_010655_1_1329 or NC_010655_1_635
   KEGG R04968; MetaNetX MNXR109257

42. (3R)-3-Hydroxypalmitoyl-[acyl-carrier-protein]:NADP+ oxidoreductase (rxn05336_c0), EC 1.1.1.100
   NADP + R-3-hydroxypalmitoyl-acyl-carrierprotein- <=> H+ + NADPH + 3-oxohexadecanoyl-acp  (cytosol)
   KEGG R04543; MetaNetX MNXR94946

43. fatty-acyl-ACP hydrolase (rxn08434_c0), EC 3.1.2.14
   H2O + Myristoyl-ACP => H+ + ACP + Myristic acid  (cytosol)
   KEGG R08159; MetaNetX MNXR111736

44. Tetradecanoyl-[acyl-carrier protein]:malonyl-CoA C-acyltransferase(decarboxylating, oxoacyl- and enoyl-reducing and thioester-hydrolysing) (rxn05351_c0), EC 1.3.1.10, 1.3.1.104, 1.3.1.39
   H+ + NADPH + (2E)-Tetradecenoyl-[acp] => NADP + Myristoyl-ACP  (cytosol)
   Genes: NC_010655_1_1645
   KEGG R04967; MetaNetX MNXR109256

45. (3R)-3-Hydroxybutanoyl-[acyl-carrier protein]:NADP+ oxidoreductase (rxn05339_c0), EC 1.1.1.100
   NADP + (R)-3-Hydroxybutanoyl-[acyl-carrier protein] <=> H+ + NADPH + Acetoacetyl-ACP  (cytosol)
   KEGG R04533; MetaNetX MNXR94951

46. Acyl-[acyl-carrier-protein]:malonyl-[acyl-carrier-protein] C-acyltransferase (decarboxylating) (rxn05347_c0), EC 2.3.1.179, 2.3.1.41
   H+ + Malonyl-acyl-carrierprotein- + Acetyl-ACP => CO2 + Acetoacetyl-ACP + ACP  (cytosol)
   Genes: NC_010655_1_1329 or NC_010655_1_635
   KEGG R04355; MetaNetX MNXR100912

47. Dodecanoyl-[acyl-carrier protein]: malonyl-CoA C-acyltransferase(decarboxylating, oxoacyl- and enoyl-reducing and thioester-hydrolysing) (rxn05355_c0), EC 1.3.1.10, 1.3.1.104, 1.3.1.39
   H+ + NADPH + (2E)-Dodecenoyl-[acp] => NADP + Dodecanoyl-ACP  (cytosol)
   Genes: NC_010655_1_1645
   KEGG R04725; MetaNetX MNXR109081

48. 4-methyl-3-oxo-hexanoyl-ACP:NADP+ oxidoreductase (rxn05360_c0), EC 1.1.1.100
   H+ + NADPH + 4-methyl-3-oxo-hexanoyl-ACP <=> NADP + 4-methyl-3-hydroxy-hexanoyl-ACP  (cytosol)

49. 6-methyl-3-oxo-octanoyl-ACP:NADP+ oxidoreductase (rxn05364_c0), EC 1.1.1.100
   H+ + NADPH + 6-methyl-3-oxo-octanoyl-ACP <=> NADP + 6-methyl-3-hydroxy-octanoyl-ACP  (cytosol)

50. 8-methyl-3-oxo-decanoyl-ACP:NADP+ oxidoreductase (rxn05368_c0), EC 1.1.1.100
   H+ + NADPH + 8-methyl-3-oxo-decanoyl-ACP <=> NADP + 8-methyl-3-hydroxy-decanoyl-ACP  (cytosol)

51. 10-methyl-3-oxo-dodecanoyl-ACP:NADP+ oxidoreductase (rxn05372_c0), EC 1.1.1.100
   H+ + NADPH + 10-methyl-3-oxo-dodecanoyl-ACP <=> NADP + 10-methyl-3-hydroxy-dodecanoyl-ACP  (cytosol)

52. 12-methyl-3-oxo-tetra-decanoyl-ACP:NADP+ oxidoreductase (rxn05376_c0), EC 1.1.1.100
   H+ + NADPH + 12-methyl-3-oxo-tetra-decanoyl-ACP <=> NADP + 12-methyl-3-hydroxy-tetra-decanoyl-ACP  (cytosol)

53. 14-methyl-3-oxo-hexa-decanoyl-ACP:NADP+ oxidoreductase (rxn05380_c0), EC 1.1.1.100
   H+ + NADPH + 14-methyl-3-oxo-hexa-decanoyl-ACP <=> NADP + 14-methyl-3-hydroxy-hexa-decanoyl-ACP  (cytosol)

54. 5-methyl-3-oxo-hexanoyl-ACP:NADP+ oxidoreductase (rxn05385_c0), EC 1.1.1.100
   H+ + NADPH + 5-methyl-3-oxo-hexanoyl-ACP <=> NADP + 5-methyl-3-hydroxy-hexanoyl-ACP  (cytosol)

55. 7-methyl-3-oxo-octanoyl-ACP:NADP+ oxidoreductase (rxn05389_c0), EC 1.1.1.100
   H+ + NADPH + 7-methyl-3-oxo-octanoyl-ACP <=> NADP + 7-methyl-3-hydroxy-octanoyl-ACP  (cytosol)

56. 9-methyl-3-oxo-decanoyl-ACP:NADP+ oxidoreductase (rxn05393_c0), EC 1.1.1.100
   H+ + NADPH + 9-methyl-3-oxo-decanoyl-ACP <=> NADP + 9-methyl-3-hydroxy-decanoyl-ACP  (cytosol)

57. 11-methyl-3-oxo-dodecanoyl-ACP:NADP+ oxidoreductase (rxn05397_c0), EC 1.1.1.100
   H+ + NADPH + 11-methyl-3-oxo-dodecanoyl-ACP <=> NADP + 11-methyl-3-hydroxy-dodecanoyl-ACP  (cytosol)

58. 13-methyl-3-oxo-tetra-decanoyl-ACP:NADP+ oxidoreductase (rxn05401_c0), EC 1.1.1.100
   H+ + NADPH + 13-methyl-3-oxo-tetra-decanoyl-ACP <=> NADP + 13-methyl-3-hydroxy-tetra-decanoyl-ACP  (cytosol)

59. 15-methyl-3-oxo-hexa-decanoyl-ACP:NADP+ oxidoreductase (rxn05405_c0), EC 1.1.1.100
   H+ + NADPH + 15-methyl-3-oxo-hexa-decanoyl-ACP <=> NADP + 15-methyl-3-hydroxy-hexa-decanoyl-ACP  (cytosol)

60. 4-methyl-3-oxo-pentanoyl-ACP:NADP+ oxidoreductase (rxn05410_c0), EC 1.1.1.100
   H+ + NADPH + 4-methyl-3-oxo-pentanoyl-ACP <=> NADP + 4-methyl-3-hydroxy-pentanoyl-ACP  (cytosol)

61. 6-methyl-3-oxo-heptanoyl-ACP:NADP+ oxidoreductase (rxn05414_c0), EC 1.1.1.100
   H+ + NADPH + 6-methyl-3-oxo-heptanoyl-ACP <=> NADP + 6-methyl-3-hydroxy-heptanoyl-ACP  (cytosol)

62. 8-methyl-3-oxo-nonanoyl-ACP:NADP+ oxidoreductase (rxn05418_c0), EC 1.1.1.100
   H+ + NADPH + 8-methyl-3-oxo-nonanoyl-ACP <=> NADP + 8-methyl-3-hydroxy-nonanoyl-ACP  (cytosol)

63. 10-methyl-3-oxo-undecanoyl-ACP:NADP+ oxidoreductase (rxn05422_c0), EC 1.1.1.100
   H+ + NADPH + 10-methyl-3-oxo-undecanoyl-ACP <=> NADP + 10-methyl-3-hydroxy-undecanoyl-ACP  (cytosol)

64. 12-methyl-3-oxo-tridecanoyl-ACP:NADP+ oxidoreductase (rxn05426_c0), EC 1.1.1.100
   H+ + NADPH + 12-methyl-3-oxo-tridecanoyl-ACP <=> NADP + 12-methyl-3-hydroxy-tridecanoyl-ACP  (cytosol)

65. 14-methyl-3-oxo-pentadecanoyl-ACP:NADP+ oxidoreductase (rxn05430_c0), EC 1.1.1.100
   H+ + NADPH + 14-methyl-3-oxo-pentadecanoyl-ACP <=> NADP + 14-methyl-3-hydroxy-pentadecanoyl-ACP  (cytosol)

66. 3-Hydroxyoctodecanoyl-ACP:NADP+ oxidoreductase (rxn05461_c0), EC 1.1.1.100
   H+ + NADPH + 3-Oxooctodecanoyl-ACP <=> NADP + 3-Hydroxyoctodecanoyl-ACP  (cytosol)

67. acyl-[acyl-carrier-protein]:NAD+ oxidoreductase (rxn05994_c0), EC 1.3.1.9
   H+ + NADH + trans-2,3-Dehydroacyl-[acyl-carrier protein] => NAD + Acyl-[acyl-carrier protein]  (cytosol)
   Genes: NC_010655_1_1645
   KEGG R01403; MetaNetX MNXR106970

68. Acyl-[acyl-carrier protein]:NADP+ oxidoreductase (A-specific) (rxn05995_c0), EC 1.3.1.10, 1.3.1.104, 1.3.1.39
   H+ + NADPH + trans-2,3-Dehydroacyl-[acyl-carrier protein] => NADP + Acyl-[acyl-carrier protein]  (cytosol)
   Genes: NC_010655_1_1645
   KEGG R01404; MetaNetX MNXR106971

69. (3R)-3-Hydroxypalmitoyl-[acyl-carrier protein] hydro-lyase (rxn06698_c0), EC 4.2.1.59
   R-3-hydroxypalmitoyl-acyl-carrierprotein- <=> H2O + 2-Hexadecenoyl-[acyl-carrier protein]  (cytosol)
   Genes: NC_010655_1_1928

70. rxn07579 (rxn07579_c0), EC 1.3.1.9
   H+ + NADH + (2E)-Octadecenoyl-[acp] => NAD + Stearoyl-[acyl-carrier protein]  (cytosol)
   Genes: NC_010655_1_1645
   KEGG R07765; MetaNetX MNXR111353

71. RXN-9548 (rxn34724_c0), EC 3.1.2.14
   H2O + Stearoyl-[acyl-carrier protein] => H+ + ACP + ocdca  (cytosol)

72. 3-oxoacyl-[acyl-carrier-protein] reductase (n-C12:1) (rxn07987_c0), EC 1.1.1.100
   H+ + NADPH + 3-oxo-cis-dodec-5-enoyl-[acyl-carrier protein] <=> NADP + (R)-3-hydroxy-cis-dodec-5-enoyl-[acyl-carrier protein]  (cytosol)

73. 3-hydroxyacyl-[acyl-carrier-protein] dehydratase (n-C12:1) (rxn07976_c0), EC 4.2.1.59
   (R)-3-hydroxy-cis-dodec-5-enoyl-[acyl-carrier protein] => H2O + trans-3-cis-5-dodecenoyl-[acyl-carrier protein]  (cytosol)
   Genes: NC_010655_1_1928

74. enoyl-[acyl-carrier-protein] reductase (NADH) (n-C12:1) (rxn08386_c0), EC 1.3.1.9
   H+ + NADH + trans-3-cis-5-dodecenoyl-[acyl-carrier protein] <=> NAD + cis-dodec-5-enoyl-[acyl-carrier protein]  (cytosol)
   Genes: NC_010655_1_1645

75. enoyl-[acyl-carrier-protein] reductase (NADPH) (n-C12:1) (rxn08387_c0), EC 1.3.1.10, 1.3.1.104, 1.3.1.39
   H+ + NADPH + trans-3-cis-5-dodecenoyl-[acyl-carrier protein] <=> NADP + cis-dodec-5-enoyl-[acyl-carrier protein]  (cytosol)
   Genes: NC_010655_1_1645

76. 3-oxoacyl-[acyl-carrier-protein] reductase (n-C14:1) (rxn07989_c0), EC 1.1.1.100
   H+ + NADPH + 3-oxo-cis-myristol-7-eoyl-[acyl-carrier protein] <=> NADP + (R)-3-hydroxy-cis-myristol-7-eoyl-[acyl-carrier protein]  (cytosol)

77. 3-hydroxyacyl-[acyl-carrier-protein] dehydratase (n-C14:1) (rxn07977_c0), EC 4.2.1.59
   (R)-3-hydroxy-cis-myristol-7-eoyl-[acyl-carrier protein] => H2O + trans-3-cis-7-myristoleoyl-[acyl-carrier protein]  (cytosol)
   Genes: NC_010655_1_1928

78. enoyl-[acyl-carrier-protein] reductase (NADH) (n-C14:1) (rxn08390_c0), EC 1.3.1.9
   H+ + NADH + trans-3-cis-7-myristoleoyl-[acyl-carrier protein] <=> NAD + Tetradecenoyl-ACP  (cytosol)
   Genes: NC_010655_1_1645

79. enoyl-[acyl-carrier-protein] reductase (NADPH) (n-C14:1) (rxn08391_c0), EC 1.3.1.10, 1.3.1.104, 1.3.1.39
   H+ + NADPH + trans-3-cis-7-myristoleoyl-[acyl-carrier protein] <=> NADP + Tetradecenoyl-ACP  (cytosol)
   Genes: NC_010655_1_1645

80. 3-oxoacyl-[acyl-carrier-protein] reductase (n-C16:1) (rxn07991_c0), EC 1.1.1.100
   H+ + NADPH + 3-oxo-cis-palm-9-eoyl-[acyl-carrier protein] <=> NADP + (R)-3-hydroxy-cis-palm-9-eoyl-[acyl-carrier protein]  (cytosol)

81. 3-hydroxyacyl-[acyl-carrier-protein] dehydratase (n-C16:1) (rxn07978_c0), EC 4.2.1.59
   (R)-3-hydroxy-cis-palm-9-eoyl-[acyl-carrier protein] => H2O + trans-3-cis-9-palmitoleoyl-[acyl-carrier protein]  (cytosol)
   Genes: NC_010655_1_1928

82. enoyl-[acyl-carrier-protein] reductase (NADH) (n-C16:1) (rxn08394_c0), EC 1.3.1.9
   H+ + NADH + trans-3-cis-9-palmitoleoyl-[acyl-carrier protein] <=> NAD + Hexadecenoyl-ACP  (cytosol)
   Genes: NC_010655_1_1645

83. enoyl-[acyl-carrier-protein] reductase (NADPH) (n-C16:1) (rxn08395_c0), EC 1.3.1.10, 1.3.1.104, 1.3.1.39
   H+ + NADPH + trans-3-cis-9-palmitoleoyl-[acyl-carrier protein] <=> NADP + Hexadecenoyl-ACP  (cytosol)
   Genes: NC_010655_1_1645

84. 3-oxoacyl-[acyl-carrier-protein] reductase (n-C18:0) (rxn07992_c0), EC 1.1.1.100
   H+ + NADPH + 3-Oxooctadecanoyl-[acyl-carrier protein] <=> NADP + R-3-Hydroxyoctadecanoyl-acyl-carrierprotein-  (cytosol)

85. 3-hydroxyacyl-[acyl-carrier-protein] dehydratase (n-C18:0) (rxn07979_c0), EC 4.2.1.59
   R-3-Hydroxyoctadecanoyl-acyl-carrierprotein- => H2O + trans-octadec-2-enoyl-[acyl-carrier protein]  (cytosol)
   Genes: NC_010655_1_1928
   KEGG R07764; MetaNetX MNXR94883

86. 3-oxoacyl-[acyl-carrier-protein] reductase (n-C18:1) (rxn07993_c0), EC 1.1.1.100
   H+ + NADPH + 3-oxo-cis-vacc-11-enoyl-[acyl-carrier protein] <=> NADP + (R)-3-hydroxy-cis-vacc-11-enoyl-[acyl-carrier protein]  (cytosol)

87. 3-hydroxyacyl-[acyl-carrier-protein] dehydratase (n-C18:1) (rxn07980_c0), EC 4.2.1.59
   (R)-3-hydroxy-cis-vacc-11-enoyl-[acyl-carrier protein] => H2O + trans-3-cis-11-vacceoyl-[acyl-carrier protein]  (cytosol)
   Genes: NC_010655_1_1928

88. enoyl-[acyl-carrier-protein] reductase (NADH) (n-C18:1) (rxn08398_c0), EC 1.3.1.9
   H+ + NADH + trans-3-cis-11-vacceoyl-[acyl-carrier protein] <=> NAD + Octadecenoyl-ACP  (cytosol)
   Genes: NC_010655_1_1645

89. enoyl-[acyl-carrier-protein] reductase (NADPH) (n-C18:1) (rxn08399_c0), EC 1.3.1.10, 1.3.1.104, 1.3.1.39
   H+ + NADPH + trans-3-cis-11-vacceoyl-[acyl-carrier protein] <=> NADP + Octadecenoyl-ACP  (cytosol)
   Genes: NC_010655_1_1645

90. fatty-acyl-ACP hydrolase (rxn09456_c0), EC 3.1.2.14
   H2O + Octadecanoyl-ACP => H+ + ACP + ocdca  (cytosol)

Genes: NC_010655_1_728, NC_010655_1_889, NC_010655_1_1645, NC_010655_1_1928, NC_010655_1_1329, NC_010655_1_635, NC_010655_1_1087, NC_010655_1_1099, NC_010655_1_1849, NC_010655_1_879